Methane metabolism in Lactiplantibacillus plantarum
Subsystem of Lactobacillus plantarum strain 43-3 (Tjmoutinho/Lactobacillus), a genome-scale metabolic model of Lactiplantibacillus plantarum. It holds 3 reactions and 5 genes.
The model file names no subsystems; reactions are grouped by the subsystem or pathway that their identifiers have in BiGG, VMH, KEGG or MetaCyc, so a group may be only a fragment of its pathway.

- ATP + D-fructose-6-phosphate <-> ADP + H+ + D-fructose-1,6-bisphosphate in the cytosol. ATP:D-fructose-6-phosphate 1-phosphotransferase (EC 2.7.1.11), encoded by 1590_._191_._peg_._1564 or (1590_._191_._peg_._2288 or 1590_._191_._peg_._2353).
- H2O + D-fructose-1,6-bisphosphate -> Phosphate + D-fructose-6-phosphate in the cytosol. D-Fructose-1,6-bisphosphate 1-phosphohydrolase (EC 3.1.3.11), encoded by 1590_._191_._peg_._1029.
- D-fructose-1,6-bisphosphate <-> Glycerone-phosphate + Glyceraldehyde3-phosphate in the cytosol. D-fructose-1,6-bisphosphate D-glyceraldehyde-3-phosphate-lyase (glycerone-phosphate-forming) (EC 4.1.2.13), encoded by 1590_._191_._peg_._673.

Genes: 1590_._191_._peg_._1564, 1590_._191_._peg_._2288, 1590_._191_._peg_._2353, 1590_._191_._peg_._1029, 1590_._191_._peg_._673